Organism: Lautropia mirabilis ATCC 51599
Category: Metabolite Pathway / Metabolic
Propagated by homology from SMP0653278

Description
The metabolism of 1-Acyl-sn-glycero-3-phosphoethanolamine compounds represents a tightly coordinated sequence of biosynthetic and degradative processes that connect lipid metabolism with central carbon pathways such as glycolysis. The pathway typically begins with the formation of glycerol 3-phosphate, generated through the NADPH-dependent reduction of dihydroxyacetone phosphate (DHAP) by glycerol-3-phosphate dehydrogenase, linking the lipid pathway to glycolytic intermediates. This glycerol 3-phosphate then serves as a foundational scaffold for phospholipid biosynthesis. In the first acylation step, glycerol-3-phosphate acyltransferase transfers an acyl group from a corresponding acyl-CoA (such as lauroyl-, myristoyl-, or palmitoyl-CoA) to the sn-1 position, producing a lysophosphatidic acid (LysoPA) species. A second acyl chain, typically unsaturated, is added at the sn-2 position by 1-acylglycerol-3-phosphate O-acyltransferase, forming a fully acylated phosphatidic acid (PA). This PA is then activated by CDP-diglyceride synthetase using cytidine triphosphate (CTP) to yield CDP-diacylglycerol (CDP-DG), a key intermediate in the biosynthesis of phospholipids. Through the action of phosphatidylserine synthase, L-serine is incorporated to form phosphatidylserine (PS), which is subsequently decarboxylated by phosphatidylserine decarboxylase to produce phosphatidylethanolamine (PE). This PE can then undergo N-acylation of its ethanolamine headgroup, catalyzed by phospholipase A1, which transfers an additional acyl group (often saturated) from an acyl-CoA to form 1-Acyl-sn-glycero-3-phosphoethanolamine (N-acyl-PE). At this point, the N-acyl-PE molecule may function as a membrane-associated signaling or structural lipid. However, it can also be routed back into central metabolism. Glycerophosphoryl diester phosphodiesterase hydrolyzes the compound to yield 1-acyl-sn-glycerol 3-phosphate, ethanolamine, and a proton. The liberated ethanolamine is further catabolized by ethanolamine ammonia-lyase, which converts it into acetaldehyde and ammonia. Acetaldehyde is then oxidized by acetaldehyde dehydrogenase in the presence of NAD⁺ and Coenzyme A to form acetyl-CoA, a core metabolic intermediate that feeds directly into the TCA cycle or glycolysis via the acetyl-CoA.

Pathway: 1-Acyl-sn-glycero-3-phosphoethanolamine (N-C14:0) metabolism (SMP0695026)